BPE_RA2 (Devlin-Moyer/macaw): Primary bile acid biosynthesis
Organism: an organism or community that the file does not name
6 reactions and 4 genes.

1. Taurocholate amidohydrolase (R02797), EC 3.5.1.24
   H2O + Taurocholate <-> Taurine + Cholic acid  (system)
   Genes: BP0474

2. Glycocholate amidohydrolase (R05835), EC 3.5.1.24
   H2O + Glycocholate <-> Glycine + Cholic acid  (system)
   Genes: BP0474

3. Glycochenodeoxycholate amidohydrolase (R03975), EC 3.5.1.24
   H2O + Glycochenodeoxycholate -> Glycine + Chenodeoxycholate  (system)
   Genes: BP0474

4. chenodeoxycholoyltaurine amidohydrolase (R03977), EC 3.5.1.24, 3.5.1.74
   H2O + Taurochenodeoxycholate -> Taurine + Chenodeoxycholate  (system)
   Genes: BP0474

5. 3alpha,7alpha,12alpha-trihydroxy-5beta-cholestan-26-oyl-CoA 25-epimerase (R08734), EC 5.1.99.4
   (25R)-3alpha,7alpha,12alpha-Trihydroxy-5beta-cholestan-26-oyl-CoA <-> (25S)-3alpha,7alpha,12alpha-Trihydroxy-5beta-cholestan-26-oyl-CoA  (system)
   Genes: BP2941 or BP2096 or BP1353

6. 3alpha,7alpha-dihydroxy-5beta-cholestanoyl-CoA 25-epimerase (R08739), EC 5.1.99.4
   (25R)-3alpha,7alpha-Dihydroxy-5beta-cholestanoyl-CoA <-> (25S)-3alpha,7alpha-Dihydroxy-5beta-cholestanoyl-CoA  (system)
   Genes: BP2941 or BP2096 or BP1353